A KEGG organism pathway
Organism: Kineothrix sedimenti (Prokaryotes > Bacteria > Clostridia > Kineothrix)
Projected from a reference pathway through KEGG orthologs, so not all of it need apply to this organism.
Only part of this genome's gene assignments is listed here.

Reaction sequence 1 (genes listed for only part of it):
1) alpha-D-Glucose => alpha-D-Glucose 6-phosphate. Reaction R01786 or R02189 or R09085.
2) alpha-D-Glucose 6-phosphate <=> D-Fructose 6-phosphate (R13199, EC 5.3.1.9). Catalysed by glucose-6-phosphate isomerase: V6984_21530.
3) D-Fructose 6-phosphate => D-Fructose 1,6-bisphosphate. ATP + D-Fructose 6-phosphate <=> ADP + D-Fructose 1,6-bisphosphate (R00756, EC 2.7.1.11). Catalysed by 6-phosphofructokinase 1: pfkA (V6984_02685).
4) D-Fructose 1,6-bisphosphate <=> Glycerone phosphate + D-Glyceraldehyde 3-phosphate. Reaction R01068.
5) Glycerone phosphate <=> D-Glyceraldehyde 3-phosphate. Reaction R01015.
6) D-Glyceraldehyde 3-phosphate <=> 3-Phospho-D-glyceroyl phosphate. D-Glyceraldehyde 3-phosphate + Orthophosphate + NAD+ <=> 3-Phospho-D-glyceroyl phosphate + NADH + H+ (R01061, EC 1.2.1.12). Catalysed by glyceraldehyde 3-phosphate dehydrogenase (phosphorylating): gap (V6984_10955).
7) 3-Phospho-D-glyceroyl phosphate <=> 3-Phospho-D-glycerate. Reaction R01512.
8) 3-Phospho-D-glycerate <=> 2-Phospho-D-glycerate. 2-Phospho-D-glycerate <=> 3-Phospho-D-glycerate (R01518, EC 5.4.2.11, 5.4.2.12). Catalysed by 2,3-bisphosphoglycerate-dependent phosphoglycerate mutase: gpmA (V6984_19165); 2,3-bisphosphoglycerate-independent phosphoglycerate mutase: gpmI (V6984_13270).
9) 2-Phospho-D-glycerate <=> Phosphoenolpyruvate. 2-Phospho-D-glycerate <=> Phosphoenolpyruvate + H2O (R00658, EC 4.2.1.11). Catalysed by enolase 1/2/3: eno (V6984_11435), eno (V6984_13245).
10) Phosphoenolpyruvate => Pyruvate. ATP + Pyruvate <=> ADP + Phosphoenolpyruvate (R00200, EC 2.7.1.40). Catalysed by pyruvate kinase: pyk (V6984_00610).

Reaction sequence 2:
1) Oxaloacetate + Acetyl-CoA <=> Citrate. Citrate + CoA <=> Acetyl-CoA + H2O + Oxaloacetate (R00351, EC 2.3.3.5). Catalysed by 2-methylcitrate synthase: V6984_13770.
2) Citrate => Isocitrate. Citrate <=> cis-Aconitate + H2O (R01325, EC 4.2.1.3). Catalysed by aconitate hydratase A / 2-methylisocitrate dehydratase: acnA (V6984_09755). Then: Isocitrate <=> cis-Aconitate + H2O (R01900, EC 4.2.1.3). Catalysed by aconitate hydratase A / 2-methylisocitrate dehydratase: acnA. Alternatively: Citrate <=> Isocitrate (R01324, EC 4.2.1.3). Catalysed by aconitate hydratase A / 2-methylisocitrate dehydratase: acnA.
3) Isocitrate => 2-Oxoglutarate. Isocitrate + NADP+ <=> Oxalosuccinate + NADPH + H+ (R01899, EC 1.1.1.42). Catalysed by isocitrate dehydrogenase: V6984_13620. Then: Oxalosuccinate <=> 2-Oxoglutarate + CO2 (R00268, EC 1.1.1.42). Catalysed by isocitrate dehydrogenase: V6984_13620. Alternatively: Isocitrate + NADP+ <=> 2-Oxoglutarate + CO2 + NADPH + H+ (R00267, EC 1.1.1.42). Catalysed by isocitrate dehydrogenase: V6984_13620.

Reaction sequence 3:
1) L-Serine => O-Acetyl-L-serine. L-Serine + Acetyl-CoA <=> O-Acetyl-L-serine + CoA (R00586, EC 2.3.1.30). Catalysed by serine O-acetyltransferase: cysE (V6984_08455).
2) O-Acetyl-L-serine + Hydrogen sulfide => L-Cysteine. O-Acetyl-L-serine + Hydrogen sulfide <=> L-Cysteine + Acetate (R00897, EC 2.5.1.47). Catalysed by cysteine synthase: cysK (V6984_18115).

Reaction sequence 4:
1) Acetyl-CoA <=> Acetyl phosphate. Acetyl-CoA + Orthophosphate <=> CoA + Acetyl phosphate (R00230, EC 2.3.1.8). Catalysed by phosphate acetyltransferase: pta (V6984_12810).
2) Acetyl phosphate <=> Acetate. ATP + Acetate <=> ADP + Acetyl phosphate (R00315, EC 2.7.2.1). Catalysed by acetate kinase: V6984_12805.

Reaction sequence 5 (genes listed for only part of it):
1) beta-D-Glucose 6-phosphate => D-Glucono-1,5-lactone 6-phosphate. Reaction R02736 or R10907.
2) D-Glucono-1,5-lactone 6-phosphate => 6-Phospho-D-gluconate. D-Glucono-1,5-lactone 6-phosphate + H2O <=> 6-Phospho-D-gluconate (R02035, EC 3.1.1.31). Catalysed by 6-phosphogluconolactonase: V6984_13385.
3) 6-Phospho-D-gluconate => D-Ribulose 5-phosphate. Reaction R01528 or R10221.
4) D-Ribulose 5-phosphate <=> D-Xylulose 5-phosphate (R01529, EC 5.1.3.1). Catalysed by ribulose-phosphate 3-epimerase: rpe (V6984_01005).
5) From the product of step 3: D-Ribulose 5-phosphate <=> D-Ribose 5-phosphate. D-Ribose 5-phosphate <=> D-Ribulose 5-phosphate (R01056, EC 5.3.1.6). Catalysed by ribose 5-phosphate isomerase B: rpiB (V6984_01890), rpiB (V6984_06630).
6) D-Ribose 5-phosphate + D-Xylulose 5-phosphate <=> Sedoheptulose 7-phosphate + D-Glyceraldehyde 3-phosphate. Sedoheptulose 7-phosphate + D-Glyceraldehyde 3-phosphate <=> D-Ribose 5-phosphate + D-Xylulose 5-phosphate (R01641, EC 2.2.1.1). Catalysed by transketolase: V6984_04295.
7) Sedoheptulose 7-phosphate + D-Glyceraldehyde 3-phosphate <=> D-Erythrose 4-phosphate + D-Fructose 6-phosphate. Reaction R08575.
8) D-Erythrose 4-phosphate + D-Xylulose 5-phosphate <=> D-Fructose 6-phosphate + D-Glyceraldehyde 3-phosphate. D-Fructose 6-phosphate + D-Glyceraldehyde 3-phosphate <=> D-Erythrose 4-phosphate + D-Xylulose 5-phosphate (R01067, EC 2.2.1.1). Catalysed by transketolase: V6984_04295.
9) D-Fructose 6-phosphate <=> alpha-D-Glucose 6-phosphate. Reaction R13199 (V6984_21530), as in step 2 of reaction sequence 1.
10) alpha-D-Glucose 6-phosphate <=> beta-D-Glucose 6-phosphate (R02739, EC 5.3.1.9). Catalysed by glucose-6-phosphate isomerase: V6984_21530.

Further reactions:
* Acetoacetyl-CoA <=> Acetyl-CoA. 2 Acetyl-CoA <=> CoA + Acetoacetyl-CoA (R00238, EC 2.3.1.9). Catalysed by acetyl-CoA C-acetyltransferase: V6984_04920.
* Acetyl-CoA <=> Pyruvate. 2 Reduced ferredoxin + Acetyl-CoA + CO2 + 2 H+ <=> 2 Oxidized ferredoxin + Pyruvate + CoA (R01196, EC 1.2.7.1, 1.2.7.11). Catalysed by 2-oxoglutarate/2-oxoacid ferredoxin oxidoreductase subunit alpha: V6984_14980; pyruvate-ferredoxin/flavodoxin oxidoreductase: nifJ (V6984_21080).
* Acetyl-CoA <=> Pyruvate. Pyruvate + CoA + Oxidized flavodoxin <=> Acetyl-CoA + CO2 + Reduced flavodoxin (R10866, EC 1.2.8.1). Catalysed by pyruvate-ferredoxin/flavodoxin oxidoreductase: nifJ.
* Pyruvate => Phosphoenolpyruvate. ATP + Pyruvate + Orthophosphate <=> AMP + Phosphoenolpyruvate + Diphosphate (R00206, EC 2.7.9.1). Catalysed by pyruvate, orthophosphate dikinase: ppdK (V6984_07355).
* Succinyl-CoA <=> 2-Oxoglutarate. 2 Reduced ferredoxin + Succinyl-CoA + CO2 + 2 H+ <=> 2 Oxidized ferredoxin + 2-Oxoglutarate + CoA (R01197, EC 1.2.7.11, 1.2.7.3). Catalysed by 2-oxoglutarate/2-oxoacid ferredoxin oxidoreductase subunit alpha: V6984_14980.
* Hydrogen peroxide => Oxygen. 2 Hydrogen peroxide <=> Oxygen + 2 H2O (R00009, EC 1.11.1.6). Catalysed by catalase: V6984_13160.
* Glycine => L-Serine. 5,10-Methylenetetrahydrofolate + Glycine + H2O <=> Tetrahydrofolate + L-Serine (R00945, EC 2.1.2.1). Catalysed by glycine hydroxymethyltransferase: glyA (V6984_16585).
* 10-Formyltetrahydrofolate => 5,10-Methenyltetrahydrofolate. 5,10-Methenyltetrahydrofolate + H2O <=> 10-Formyltetrahydrofolate + H+ (R01655, EC 3.5.4.9). Catalysed by methylenetetrahydrofolate dehydrogenase (NADP+) / methenyltetrahydrofolate cyclohydrolase: folD (V6984_13545).
* 5,10-Methenyltetrahydrofolate => 5,10-Methylenetetrahydrofolate. 5,10-Methylenetetrahydrofolate + NADP+ <=> 5,10-Methenyltetrahydrofolate + NADPH (R01220, EC 1.5.1.5). Catalysed by methylenetetrahydrofolate dehydrogenase (NADP+) / methenyltetrahydrofolate cyclohydrolase: folD.
* D-Ribulose 5-phosphate + Formaldehyde <=> D-arabino-Hex-3-ulose 6-phosphate (R05338, EC 4.1.2.43). Catalysed by 3-hexulose-6-phosphate synthase: hxlA (V6984_07125).
* Oxaloacetate => Phosphoenolpyruvate. ATP + Oxaloacetate <=> ADP + Phosphoenolpyruvate + CO2 (R00341, EC 4.1.1.49). Catalysed by phosphoenolpyruvate carboxykinase (ATP): pckA (V6984_09765).
* 3-Phosphonooxypyruvate => O-Phospho-L-serine. O-Phospho-L-serine + 2-Oxoglutarate <=> 3-Phosphonooxypyruvate + L-Glutamate (R04173, EC 2.6.1.52). Catalysed by phosphoserine aminotransferase: serC (V6984_13345).
* (Z)-But-2-ene-1,2,3-tricarboxylate <=> (2S,3R)-3-Hydroxybutane-1,2,3-tricarboxylate. (2S,3R)-3-Hydroxybutane-1,2,3-tricarboxylate <=> (Z)-But-2-ene-1,2,3-tricarboxylate + H2O (R04425, EC 4.2.1.99). Catalysed by aconitate hydratase A / 2-methylisocitrate dehydratase: acnA.
* alpha-D-Glucose 6-phosphate <=> beta-D-Fructose 6-phosphate (R02740, EC 5.3.1.9). Catalysed by glucose-6-phosphate isomerase: V6984_21530.
* L-Serine => Ammonia + Pyruvate. L-Serine <=> Pyruvate + Ammonia (R00220, EC 4.3.1.19). Catalysed by threonine dehydratase: ilvA (V6984_12765).

This pathway is Carbon metabolism - Kineothrix sedimenti.
KEGG pathway ksi01200
Class: Pathway map

Modules complete in this genome:
* Cysteine biosynthesis, serine => cysteine (M00021)
* Formaldehyde assimilation, ribulose monophosphate pathway (M00345)
* Citrate cycle, first carbon oxidation, oxaloacetate => 2-oxoglutarate (M00010)
* Glycolysis, core module involving three-carbon compounds (M00002)
* Glycolysis (Embden-Meyerhof pathway), glucose => pyruvate (M00001)
* Phosphate acetyltransferase-acetate kinase pathway, acetyl-CoA => acetate (M00579)
* Pyruvate oxidation, pyruvate => acetyl-CoA (M00307)
